Cardiolipin Biosynthesis CL(i-15:0/17:0/22:0/i-24:0) (SMP0237685)

Organism: Homo sapiens
Category: Metabolite Pathway / Metabolic

Reactions among these elements:
1. Dihydroxyacetone phosphate + NADH => Glycerol 3-phosphate + NAD; enzyme: Glycerol-3-phosphate dehydrogenase [NAD(+)], cytoplasmic (GPD1)
2. Isopentadecanoyl-CoA + Glycerol 3-phosphate => Coenzyme A + LysoPA(i-15:0/0:0); enzyme: Glycerol-3-phosphate acyltransferase

Proteins:
Glycerol-3-phosphate dehydrogenase [NAD(+)], cytoplasmic (GPD1, P21695); 1-Acyl-sn-glycerol-3-phosphate acyltransferase epsilon (AGPAT5, Q9NUQ2); Phosphatidate cytidylyltransferase 2 (CDS2, O95674); CDP-diacylglycerol--glycerol-3-phosphate 3-phosphatidyltransferase, mitochondrial (PGS1, Q32NB8); Phosphatidylglycerophosphatase and protein-tyrosine phosphatase 1 (PTPMT1, Q8WUK0); Cardiolipin synthase (CRLS1, Q9UJA2); Glycerol-3-phosphate acyltransferase

Genes in the diagram:
GPAM

Metabolites:
Coenzyme A; Cytidine monophosphate; Cytidine triphosphate; Dihydroxyacetone phosphate; Glycerol 3-phosphate; Heptadecanoyl-CoA; Hydrogen Ion; Isopentadecanoyl-CoA; LysoPA(i-15:0/0:0); NAD; NADH; PG(16:0/16:0); Phosphate; Pyrophosphate; Water

Summary:
Cardiolipin (CL) is an important component of the inner mitochondrial membrane where it constitutes about 20% of the total lipid composition. It is essential for the optimal function of numerous enzymes that are involved in mitochondrial energy metabolism (Wikipedia). Cardiolipin biosynthesis occurs mainly in the mitochondria, but there also exists an alternative synthesis route for CDP-diacylglycerol that takes place in the endoplasmic reticulum. This second route may supplement this pathway. All membrane-localized enzymes are coloured dark green in the image. First, dihydroxyacetone phosphate (or glycerone phosphate) from glycolysis is used by the cytosolic enzyme glycerol-3-phosphate dehydrogenase [NAD(+)] to synthesize sn-glycerol 3-phosphate. Second, the mitochondrial outer membrane enzyme glycerol-3-phosphate acyltransferase esterifies an acyl-group to the sn-1 position of sn-glycerol 3-phosphate to form 1-acyl-sn-glycerol 3-phosphate (lysophosphatidic acid or LPA). Third, the enzyme 1-acyl-sn-glycerol-3-phosphate acyltransferase converts LPA into phosphatidic acid (PA or 1,2-diacyl-sn-glycerol 3-phosphate) by esterifying an acyl-group to the sn-2 position of the glycerol backbone. PA is then transferred to the inner mitochondrial membrane to continue cardiolipin synthesis. Fourth, magnesium-dependent phosphatidate cytidylyltransferase catalyzes the conversion of PA into CDP-diacylglycerol. Fifth, CDP-diacylglycerol--glycerol-3-phosphate 3-phosphatidyltransferase synthesizes phosphatidylglycerophosphate (PGP). Sixth, phosphatidylglycerophosphatase and protein-tyrosine phosphatase dephosphorylates PGP to form phosphatidylglycerol (PG). Last, cardiolipin synthase catalyzes the synthesis of cardiolipin by transferring a phosphatidyl group from a second CDP-diacylglycerol to PG. It requires a divalent metal cation cofactor.

References:
PMID 16678169, PMID 21173190, PMID 22409430, PMID 18238778, PMID 24549054, PMID 7772607, PMID 14702039, PMID 17974005